Transport, solvent extrusion in an organism or community that the file does not name
Subsystem of SRR9221928.asm1 (Gibbons-Lab/2021_microbiome_course_data), a genome-scale metabolic model of an organism or community that the file does not name. It holds 17 reactions and 7 genes.
The model file names no subsystems; reactions are grouped by the subsystem or pathway that their identifiers have in BiGG, VMH, KEGG or MetaCyc, so a group may be only a fragment of its pathway.

1. Ampicilin  transport out via proton antiport TtgABC system  cytoplasmexternal
   Ampicillin [cytosol] + H+ [periplasm] → Ampicillin [extracellular space] + H+ [cytosol]
   Genes: k141_293_46 or (k141_118_25 and k141_303_254 and k141_304_13)

2. Ampicilin  transport out via proton antiport TtgABC system  periplasmexternal
   Ampicillin [periplasm] + H+ [periplasm] → Ampicillin [extracellular space] + H+ [cytosol]
   Genes: k141_293_46 or (k141_118_25 and k141_303_254 and k141_304_13)

3. Chloramphenicol extrusion
   Chloramphenicol [cytosol] + H+ [periplasm] → Chloramphenicol [extracellular space] + H+ [cytosol]
   Genes: k141_293_46 or (k141_118_25 and k141_303_254 and k141_304_13)

4. Chloramphenicol extrusion via ABC system
   ATP [cytosol] + Chloramphenicol [cytosol] + H2O [cytosol] → ADP [cytosol] + Chloramphenicol [extracellular space] + H+ [cytosol] + Phosphate [cytosol]
   Genes: k141_303_81

5. Formaldehyde extrusion pump
   Formaldehyde [cytosol] + H+ [periplasm] → Formaldehyde [extracellular space] + H+ [cytosol]
   Genes: k141_118_24 and k141_118_25

6. Formaldehyde extrusion  pp
   Formaldehyde [cytosol] + H+ [periplasm] → Formaldehyde [periplasm] + H+ [cytosol]
   Genes: k141_136_104

7. Indole 3 acetic acid export  periplasm
   H+ [periplasm] + Indole 3 acetate [cytosol] → H+ [cytosol] + Indole 3 acetate [periplasm]

8. Indole transport out via proton antiport  cytosolexternal
   H+ [periplasm] + Indole [cytosol] → H+ [cytosol] + Indole [extracellular space]
   Genes: k141_293_46 or (k141_118_25 and k141_303_254 and k141_304_13)

9. Indole transport out via proton antiport  periplasmexternal
   H+ [periplasm] + Indole [periplasm] → H+ [cytosol] + Indole [extracellular space]
   Genes: k141_293_46 or (k141_118_25 and k141_303_254 and k141_304_13)

10. M xylene  transport out via proton antiport  cytosolexternal
   H+ [periplasm] + M-Xylene [cytosol] → H+ [cytosol] + M-Xylene [extracellular space]
   Genes: k141_293_46 or (k141_118_25 and k141_303_254 and k141_304_13)

11. M xylene transport out via proton antiport  periplasmexternal
   H+ [periplasm] + M-Xylene [periplasm] → H+ [cytosol] + M-Xylene [extracellular space]
   Genes: k141_293_46 or (k141_118_25 and k141_303_254 and k141_304_13)

12. Phenylethanol extrusiont via ABC system
   ATP [cytosol] + H2O [cytosol] + Phenylethyl alcohol [cytosol] → ADP [cytosol] + H+ [cytosol] + Phenylethyl alcohol [extracellular space] + Phosphate [cytosol]
   Genes: k141_303_81

13. P xylene  transport out via proton antiport  cytosolexternal
   H+ [periplasm] + P-methyltoluene [cytosol] → H+ [cytosol] + P-methyltoluene [extracellular space]
   Genes: k141_293_46 or (k141_118_25 and k141_303_254 and k141_304_13)

14. P xylene transport out via proton antiport  periplasmexternal
   H+ [periplasm] + P-methyltoluene [periplasm] → H+ [cytosol] + P-methyltoluene [extracellular space]
   Genes: k141_293_46 or (k141_118_25 and k141_303_254 and k141_304_13)

15. Toluene  transport out via proton antiport  cytosolexternal
   H+ [periplasm] + Toluene [cytosol] → H+ [cytosol] + Toluene [extracellular space]
   Genes: k141_293_46 or (k141_118_25 and k141_303_254 and k141_304_13)

16. Toluene transport out via proton antiport  periplasmexternal
   H+ [periplasm] + Toluene [periplasm] → H+ [cytosol] + Toluene [extracellular space]
   Genes: k141_293_46 or (k141_118_25 and k141_303_254 and k141_304_13)

17. Tetracycline transport via TtgABC  system
   H+ [periplasm] + Tetracycline [cytosol] → H+ [cytosol] + Tetracycline [extracellular space]
   Genes: k141_293_46 or (k141_118_25 and k141_303_254 and k141_304_13)